A KEGG organism pathway
Organism: Staphylococcus aureus MS4 (Prokaryotes > Bacteria > Bacilli > Staphylococcus)
Projected from a reference pathway through KEGG orthologs, so not all of it need apply to this organism.

Reactions
- Acetyl-CoA => Acetoacetyl-CoA. 2 Acetyl-CoA <=> CoA + Acetoacetyl-CoA (R00238, EC 2.3.1.9). Catalysed by acetyl-CoA C-acetyltransferase: NI36_01680, NI36_02865.
- 2-Phosphoglycolate => Glycolate. 2-Phosphoglycolate + H2O <=> Glycolate + Orthophosphate (R01334, EC 3.1.3.18). Catalysed by phosphoglycolate phosphatase: NI36_02760, NI36_02850.
- Hydrogen peroxide => Oxygen. 2 Hydrogen peroxide <=> Oxygen + 2 H2O (R00009, EC 1.11.1.6). Catalysed by catalase: NI36_06570.
- Glycine => L-Serine. 5,10-Methylenetetrahydrofolate + Glycine + H2O <=> Tetrahydrofolate + L-Serine (R00945, EC 2.1.2.1). Catalysed by glycine hydroxymethyltransferase: NI36_10370.
- Hydroxypyruvate => D-Glycerate. D-Glycerate + NAD+ <=> Hydroxypyruvate + NADH + H+ (R01388, EC 1.1.1.26). Catalysed by glyoxylate reductase: NI36_04390.
- Glycine => Ammonia. Glycine + Tetrahydrofolate + NAD+ <=> 5,10-Methylenetetrahydrofolate + Ammonia + CO2 + NADH + H+ (R01221, EC 1.4.1.27). Catalysed by glycine cleavage system P protein (glycine dehydrogenase) subunit 1: NI36_08285; glycine cleavage system P protein (glycine dehydrogenase) subunit 2: NI36_08280; dihydrolipoyl dehydrogenase: NI36_05265, NI36_08200; glycine cleavage system T protein (aminomethyltransferase): NI36_08290; glycine cleavage system H protein: NI36_04110.
- Acetyl-CoA + Oxaloacetate <=> Citrate. Citrate + CoA <=> Acetyl-CoA + H2O + Oxaloacetate (R00351, EC 2.3.3.5). Catalysed by 2-methylcitrate synthase: NI36_09075.
- Citrate <=> cis-Aconitate. Citrate <=> cis-Aconitate + H2O (R01325, EC 4.2.1.3). Catalysed by aconitate hydratase A / 2-methylisocitrate dehydratase: NI36_06655.
- cis-Aconitate <=> Isocitrate. Isocitrate <=> cis-Aconitate + H2O (R01900, EC 4.2.1.3). Catalysed by aconitate hydratase A / 2-methylisocitrate dehydratase: NI36_06655.
- Formate <=> CO2. Formate + NAD+ <=> H+ + CO2 + NADH (R00519, EC 1.17.1.9). Catalysed by formate dehydrogenase major subunit: NI36_11405.
- Glycolate <=> Glyoxylate. Glycolate + NAD+ <=> Glyoxylate + NADH + H+ (R00717, EC 1.1.1.26). Catalysed by glyoxylate reductase: NI36_04390.
- L-Glutamate => L-Glutamine. ATP + L-Glutamate + Ammonia <=> ADP + Orthophosphate + L-Glutamine (R00253, EC 6.3.1.2). Catalysed by glutamine synthetase: NI36_06390.
- D-Glycerate => 2-Phospho-D-glycerate. D-Glycerate + ATP <=> 2-Phospho-D-glycerate + ADP (R08572, EC 2.7.1.165). Catalysed by glycerate 2-kinase: NI36_03750, NI36_12080.
- Acetate => Acetyl-CoA. ATP + Acetate + CoA <=> AMP + Diphosphate + Acetyl-CoA (R00235, EC 6.2.1.1). Catalysed by acetyl-CoA synthetase: NI36_09290, NI36_13080.

Compounds on the reference map, across all species
Oxygen; CO2; Ammonia; Pyruvate; Acetyl-CoA; L-Glutamate; 2-Oxoglutarate; Hydrogen peroxide; Acetate; Oxaloacetate; Glycine; Succinate; Glyoxylate; L-Aspartate; Formate; L-Glutamine; L-Serine; Succinyl-CoA; Propanoyl-CoA; Glycerone phosphate; Butanoyl-CoA; (S)-Malate; Citrate; Glycolate; Hydroxypyruvate; 3-Phospho-D-glycerate; Oxalate; D-Glycerate; Glycolaldehyde; Isocitrate; Oxalyl-CoA; Acetoacetyl-CoA; cis-Aconitate; meso-Tartaric acid; 2-Phospho-D-glycerate; (S)-Methylmalonyl-CoA; Formyl-CoA; Crotonoyl-CoA; Pentanoyl-CoA; (R,R)-Tartaric acid; Dihydroxyfumarate; 2-Phosphoglycolate; 4-Hydroxy-2-oxoglutarate; 2-Hydroxy-3-oxopropanoate; D-Ribulose 1,5-bisphosphate; (R)-Methylmalonyl-CoA; Ethylene glycol; Mesaconate; 3-Ethylmalate; 3-Oxalomalate; 3-Propylmalate; Formyl phosphate; 2-Hydroxy-3-oxoadipate; 2-Hydroxy-3-oxosuccinate; trans-2,3-Epoxysuccinate; (R)-3-Hydroxybutanoyl-CoA; L-threo-3-Methylaspartate; L-Malyl-CoA; Iminoaspartate; L-erythro-3-Methylmalyl-CoA; 2-Methylfumaryl-CoA; N-Formylderivatives; (2S)-Ethylmalonyl-CoA; (2S)-Methylsuccinyl-CoA; D-erythro-3-Hydroxyaspartate; (2R)-Ethylmalonyl-CoA; D-Ribulose 1-phosphate

Name of this pathway: Glyoxylate and dicarboxylate metabolism - Staphylococcus aureus MS4
KEGG pathway sams00630
Class: Metabolism > Carbohydrate metabolism

Modules complete in this genome
- Glycine cleavage system (M00621)

Related pathways
- Glycolysis / Gluconeogenesis; Citrate cycle (TCA cycle); Pentose phosphate pathway; Ascorbate and aldarate metabolism; Fatty acid degradation; Purine metabolism; Alanine, aspartate and glutamate metabolism; Glycine, serine and threonine metabolism; Cysteine and methionine metabolism; Pyruvate metabolism; Carbon fixation by Calvin cycle; Vitamin B6 metabolism; Nitrogen metabolism
